Inositol catabolism in Geobacillus kaustophilus HTA426
Subsystem of Geobacillus kaustophilus HTA426 SEED model (ModelSEED/ProjectNotebooks), a genome-scale metabolic model of Geobacillus kaustophilus HTA426. It holds 9 reactions and 9 genes.

- H2O + Inositol 3-phosphate => Phosphate + H+ + L-Inositol in the cytosol. 1D-myo-Inositol 3-phosphate phosphahydrolase (EC 3.1.3.25), encoded by peg.2048.
- NAD + L-Inositol <=> NADH + H+ + 2-Inosose in the cytosol. myo-Inositol:NAD+ 2-oxidoreductase (EC 1.1.1.18), encoded by peg.963.
- 2-Inosose => H2O + DKDI in the cytosol. 2,4,6/3,5-Pentahydroxycyclohexanone hydro-lyase (EC 4.2.1.44), encoded by peg.739.
- H2O + DKDI => H+ + 5-Deoxy glucuronic acid in the cytosol. rxn12147 (EC 3.7.1.-, 3.7.1.22), encoded by peg.740.
- 5-Deoxy glucuronic acid <=> DKH in the cytosol. rxn12146 (EC 5.3.1.-), encoded by peg.738.
- ATP + DKH <=> ADP + DKHP in the cytosol. ATP:5-dehydro-2-deoxy-D-gluconate 6-phosphotransferase (EC 2.7.1.92), encoded by peg.737 and peg.738.
- DKHP <=> Glycerone-phosphate + 3-Oxopropanoate in the cytosol. 5-Dehydro-2-deoxy-D-glyconate-6-phosphate (EC 4.1.2.29), encoded by peg.735.
- NAD + CoA + 3-Oxopropanoate <=> NADH + CO2 + Acetyl-CoA in the cytosol. 3-Oxopropanoate:NAD+ oxidoreductase (decarboxylating, (EC 1.2.1.18), encoded by (peg.275) or (peg.736).
- H2O + Inositol 4-phosphate => Phosphate + H+ + L-Inositol in the cytosol. myo-Inositol 4-phosphate phosphahydrolase (EC 3.1.3.25), encoded by peg.2048.

Genes: peg.2048, peg.963, peg.275, peg.736, peg.740, peg.737, peg.738, peg.735, peg.739